AGORA 1.03 Ruminococcus flavefaciens ATCC 19208: Pyrimidine synthesis
Organism: Ruminococcus flavefaciens ATCC 19208
14 reactions and 19 genes.

1. Carbamoyl-Phosphate Synthase (Glutamine-Hydrolysing) (CBPS), EC 6.3.5.5
   2 ATP + L-glutamine + Water + Bicarbonate -> 2 ADP + Carbamoyl phosphate + L-glutamate(1-) + 2 proton + hydrogenphosphate  (cytosol)
   Genes: g.210295.CDS.2020

2. aspartate carbamoyltransferase (ASPCT), EC 2.1.3.2
   L-aspartate(1-) + Carbamoyl phosphate -> N-Carbamoyl-L-aspartate + proton + hydrogenphosphate  (cytosol)
   Genes: g.210295.CDS.1128

3. Dihydroorotase (DHORTS), EC 3.5.2.3
   (S)-dihydroorotate + Water <-> N-Carbamoyl-L-aspartate + proton  (cytosol)
   Genes: g.210295.CDS.2112

4. CTP Synthase (Glutamine) (CTPS2), EC 6.3.4.2
   ATP + L-glutamine + Water + UTP -> ADP + CTP + L-glutamate(1-) + 2 proton + hydrogenphosphate  (cytosol)
   Genes: g.210295.CDS.2020 or g.210295.CDS.194

5. dihydoorotic acid dehydrogenase (quinone8) (DHORD2)
   (S)-dihydroorotate + Ubiquinone-8 -> Orotate + Ubiquinol-8  (cytosol)
   Genes: g.210295.CDS.1938 and g.210295.CDS.1182

6. Orotidine-5-phosphate pyrophosphate phosphoribosyltransferase (OROTPT)
   Orotate + 5-Phospho-alpha-D-ribose 1-diphosphate -> Orotidine 5-phosphate + Diphosphate  (cytosol)
   Genes: g.210295.CDS.1368 or (g.210295.CDS.291 or g.210295.CDS.791)

7. Orotidine-5-Phosphate Decarboxylase (OMPDC), EC 4.1.1.23
   proton + Orotidine 5-phosphate -> carbon dioxide + UMP  (cytosol)
   Genes: g.210295.CDS.2200

8. dihydroorotic acid (menaquinone-8) (DHORD5)
   (S)-dihydroorotate + Menaquinone 8 -> Menaquinol 8 + Orotate  (cytosol)
   Genes: g.210295.CDS.1182 and g.210295.CDS.1938

9. thymidine kinase GTPThymidine (TMDK2)
   GTP + Thymidine -> dTMP + GDP + proton  (cytosol)

10. Uridine Kinase (ATP:Uridine) (URIK1), EC 2.7.1.213, 2.7.1.48
   ATP + Uridine -> ADP + proton + UMP  (cytosol)
   Genes: g.210295.CDS.725 or g.210295.CDS.454

11. uridine kinase (GTP:Uridine) (URIK2), EC 2.7.1.48
   GTP + Uridine -> GDP + proton + UMP  (cytosol)
   Genes: g.210295.CDS.725 or g.210295.CDS.454

12. Urik3 (URIK3), EC 2.7.1.48
   ITP(3-) + Uridine -> proton + IDP(3-) + UMP  (cytosol)
   Genes: g.210295.CDS.725 or g.210295.CDS.454

13. uridine kinase (dTTP:Uridine) (URIK9)
   dTTP + Uridine -> dTDP + proton + UMP  (cytosol)

14. yUMP synthetase (YUMPS)
   alpha-D-Ribose 5-phosphate + uracil <-> Water + Pseudouridine 5-phosphate  (cytosol)
   Genes: (g.210295.CDS.657 and g.210295.CDS.2883) or unknown genes and g.210295.CDS.2295 and (g.210295.CDS.2935 or g.210295.CDS.705) and g.210295.CDS.2473 and g.210295.CDS.2531)